Achromobacter xylosoxidans GCF_001541435.1 (cristalzucsd/Achromobacter_xylosoxidans): Cofactor and Prosthetic Group Biosynthesis
Organism: Achromobacter xylosoxidans
188 reactions and 152 genes.
The model file names no subsystems; reactions are grouped by the subsystem or pathway that their identifiers have in BiGG, VMH, KEGG or MetaCyc, so a group may be only a fragment of its pathway.

reaction | equation | compartment | EC | gene rule | PMID
3,4-Dihydroxy-2-butanone-4-phosphate synthase | D-Ribulose 5-phosphate => H+ + 3,4-dihydroxy-2-butanone 4-phosphate + Formate | cytoplasm | 4.1.99.12 | ribBA [WP_006385954.1] or ribB [WP_053499765.1] | -
Riboflavin synthase | 4-(1-D-Ribitylamino)-5-aminouracil + 3,4-dihydroxy-2-butanone 4-phosphate => 6,7-Dimethyl-8-(1-D-ribityl)lumazine + Phosphate + 2 H2O | cytoplasm | 2.5.1.9, 2.5.1.78 | G_WP_026382704__46__1 [WP_026382704.1] or ribH [WP_006391339.1] | -
Riboflavin synthase | 2 6,7-Dimethyl-8-(1-D-ribityl)lumazine => 4-(1-D-Ribitylamino)-5-aminouracil + Riboflavin | cytoplasm | 2.5.1.9 | G_WP_026382704__46__1 [WP_026382704.1] | -
Riboflavin kinase | ATP + Riboflavin => H+ + ADP + FMN | cytoplasm | 2.7.1.26 | I6I48_RS24930 [WP_026384487.1] | -
FMN adenylyltransferase | H+ + ATP + FMN => Diphosphate + FAD | cytoplasm | 2.7.7.2 | I6I48_RS24930 [WP_026384487.1] | -
FMN reductase | H+ + FMN + NADH => NAD+ + Reduced FMN | cytoplasm | 1.5.1.41, 1.5.1.42, 1.5.1.36, 1.5.1.39, 1.5.1.- | I6I48_RS15450 [WP_006387834.1] or ssuE [WP_006387304.1] | -
FMN reductase | H+ + FMN + NADPH => NADP+ + Reduced FMN | cytoplasm | 1.5.1.38, 1.5.1.39, 1.5.1.- | ssuE [WP_006387304.1] | -
Flavin reductase | H+ + Riboflavin + NADPH => NADP+ + Reduced riboflavin | cytoplasm | 1.5.1.41, 1.5.1.30 | I6I48_RS15450 [WP_006387834.1] or G_WP_060721329__46__1 [WP_060721329.1] | -
Flavin reductase (NAD) | H+ + Riboflavin + NADH => NAD+ + Reduced riboflavin | cytoplasm | 1.5.1.41, 1.5.1.36 | I6I48_RS15450 [WP_006387834.1] | -
Glutathione oxidoreductase | H+ + NADPH + Oxidized glutathione <=> 2 Reduced glutathione + NADP+ | cytoplasm | 1.8.1.7 | G_WP_024068473__46__1 [WP_024068473.1] | -
Formaldehyde glutathione ligase (spontaneous) | Reduced glutathione + Formaldehyde <=> Hydroxymethylglutathione | cytoplasm | 4.4.1.22 | none (spontaneous) | -
Formaldehyde dehydrogenase | NAD+ + Hydroxymethylglutathione <=> H+ + S-Formylglutathione + NADH | cytoplasm | 1.1.1.284 | I6I48_RS05650 [WP_006387263.1] | -
S-Formylglutathione hydralase | H2O + S-Formylglutathione => H+ + Reduced glutathione + Formate | cytoplasm | 3.1.2.12 | G_WP_049052891__46__1 [WP_049052891.1] or G_WP_049052891__46__1 [WP_049052891.1] | -
Hydroxymethylpyrimidine kinase (ATP) | ATP + 4-Amino-5-hydroxymethyl-2-methylpyrimidine => H+ + 4-Amino-2-methyl-5-phosphomethylpyrimidine + ADP | cytoplasm | 2.7.1.49 | G_WP_020925371__46__1 [WP_020925371.1] or I6I48_RS07260 [WP_349675236.1] | -
Phosphomethylpyrimidine kinase | 4-Amino-2-methyl-5-phosphomethylpyrimidine + ATP => ADP + 2-Methyl-4-amino-5-hydroxymethylpyrimidine diphosphate | cytoplasm | 2.7.4.7 | G_WP_020925371__46__1 [WP_020925371.1] or I6I48_RS07260 [WP_349675236.1] | -
Thiamine-phosphate diphosphorylase | H+ + 2-Methyl-4-amino-5-hydroxymethylpyrimidine diphosphate + 4-Methyl-5-(2-phosphoethyl)-thiazole => Diphosphate + Thiamin monophosphate | cytoplasm | 2.5.1.3 | G_WP_049053523__46__1 [WP_049053523.1] | -
Thiamine-phosphate kinase | ATP + Thiamin monophosphate => Thiamine diphosphate + ADP | cytoplasm | 2.7.4.16 | G_WP_054437776__46__1 [WP_054437776.1] | -
2-Methyl-4-amino-5-hydroxymethylpyrimidine diphosphatase | H2O + 2-Methyl-4-amino-5-hydroxymethylpyrimidine diphosphate => H+ + 4-Amino-2-methyl-5-phosphomethylpyrimidine + Phosphate | cytoplasm | - | I6I48_RS17425 [WP_020927206.1] | -
NAD kinase | NAD+ + ATP => H+ + ADP + NADP+ | cytoplasm | 2.7.1.23 | I6I48_RS10440 [WP_020924910.1] | -
Isochorismate synthase | Chorismate => Isochorismate | cytoplasm | 5.4.4.2 | G_WP_060721176__46__1 [WP_060721176.1] | -
Isochorismatase | Isochorismate + H2O => Pyruvate + 2,3-Dihydro-2,3-dihydroxybenzoate | cytoplasm | 3.3.2.1 | G_WP_060720750__46__1 [WP_060720750.1] or G_WP_054504957__46__1 [WP_054504957.1] or G_WP_054505412__46__1 [WP_054505412.1] | -
1-deoxy-D-xylulose 5-phosphate synthase | H+ + Glyceraldehyde 3-phosphate + Pyruvate => 1-deoxy-D-xylulose 5-phosphate + CO2 | cytoplasm | 2.2.1.7 | G_WP_006388365__46__1 [WP_006388365.1] | -
Thiazole phosphate synthesis | IscS with bound sulfur + H+ + 1-deoxy-D-xylulose 5-phosphate + ATP + Dehydroglycine + NADPH => Diphosphate + NADP+ + 2 H2O + 4-Methyl-5-(2-phosphoethyl)-thiazole + AMP + IscS sulfur acceptor protein + CO2 | cytoplasm | - | I6I48_RS24630 [WP_006386174.1] and G_WP_006389948__46__1 [WP_006389948.1] | -
ISC Cysteine desulfuration | L-Cysteine + IscS sulfur acceptor protein => IscS with bound sulfur + L-Alanine | cytoplasm | - | I6I48_RS24630 [WP_006386174.1] | -
Alanine transaminase | Pyridoxal 5'-phosphate + L-Alanine => Pyridoxamine 5'-phosphate + Pyruvate | cytoplasm | - | I6I48_RS04285 [WP_006389521.1] or ltaE [WP_024068121.1] or glyA [WP_006388650.1] | -
Pyridoxamine 5'-phosphate oxidase | O2 + Pyridoxamine 5'-phosphate + H2O => Pyridoxal 5'-phosphate + Ammonium + Hydrogen peroxide | cytoplasm | 1.4.3.5 | pdxH [WP_006388925.1] | -
D-alanine transaminase | Pyridoxal 5'-phosphate + D-Alanine => Pyridoxamine 5'-phosphate + Pyruvate | cytoplasm | - | glyA [WP_006388650.1] or I6I48_RS04285 [WP_006389521.1] or ltaE [WP_024068121.1] | -
Hypothetical enyme | Pyridoxamine 5'-phosphate + H2O => Pyridoxamine + Phosphate | cytoplasm | 3.1.3.74 | I6I48_RS02690 [WP_026382123.1] | -
Pyridoxamine kinase | Pyridoxamine + ATP => H+ + ADP + Pyridoxamine 5'-phosphate | cytoplasm | 2.7.1.35 | G_WP_060720546__46__1 [WP_060720546.1] | -
Pyridoxal 5-phosphate phosphatase | Pyridoxal 5'-phosphate + H2O => Phosphate + Pyridoxal | cytoplasm | 3.1.3.74 | I6I48_RS02690 [WP_026382123.1] | -
Pyridoxal kinase | ATP + Pyridoxal => Pyridoxal 5'-phosphate + H+ + ADP | cytoplasm | 2.7.1.35 | G_WP_060720546__46__1 [WP_060720546.1] | -
8-amino-7-oxononanoate synthase | Pimeloyl-[acyl-carrier protein] + L-Alanine => 8-Amino-7-oxononanoate + CO2 + Acyl carrier protein | cytoplasm | 2.3.1.47 | G_WP_060720724__46__1 [WP_060720724.1] | -
Adenosylmethionine-8-amino-7-oxononanoate transaminase | S-Adenosyl-L-methionine + 8-Amino-7-oxononanoate <=> 7,8-Diaminononanoate + S-Adenosyl-4-methylthio-2-oxobutanoate | cytoplasm | 2.6.1.62 | G_WP_020929014__46__1 [WP_020929014.1] | -
Dethiobiotin synthase | ATP + 7,8-Diaminononanoate + CO2 => 3 H+ + ADP + Phosphate + Dethiobiotin | cytoplasm | 6.3.3.3 | - | -
Biotin synthase | S-Adenosyl-L-methionine + [2Fe-2S] iron-sulfur cluster + Dethiobiotin => H+ + L-Methionine + 5'-Deoxyadenosine + [2Fe-1S] desulfurated iron-sulfur cluster + Biotin | cytoplasm | - | bioB [WP_006386662.1] | -
ISC [2Fe-2S] regeneration | IscS with bound sulfur + [2Fe-1S] desulfurated iron-sulfur cluster + IscU scaffold protein => IscU with bound [2Fe-2S] cluster + 4 H+ + IscS sulfur acceptor protein | cytoplasm | - | I6I48_RS24630 [WP_006386174.1] and iscU [WP_006386173.1] | -
ISC [2Fe-2S] Synthesis II | IscU with bound [2Fe-2S] cluster + 2 IscS with bound sulfur + FADH2 + 2 Fe2+ => 6 H+ + IscU with two bound [2Fe-2S] clusters + 2 IscS sulfur acceptor protein + FAD | cytoplasm | - | I6I48_RS24630 [WP_006386174.1] and iscU [WP_006386173.1] | -
ISC [4Fe-4S] Reduction | 2 H+ + FADH2 + IscU with two bound [2Fe-2S] clusters => IscU with bound [4Fe-4S] cluster + FAD | cytoplasm | - | iscU [WP_006386173.1] | -
ISC [4Fe-4S] Transfer | 4 H+ + IscU with bound [4Fe-4S] cluster => IscU scaffold protein + [4Fe-4S] iron-sulfur cluster | cytoplasm | - | iscA [WP_006386172.1] and iscU [WP_006386173.1] | -
Iron-sulfur cluster damage (peroxide, spontaneous) | 2 H+ + Hydrogen peroxide + 2 [4Fe-4S] iron-sulfur cluster => 2 Iron (Fe3+) + 2 H2O + 2 [3Fe-4S] damaged iron-sulfur cluster | cytoplasm | - | none (spontaneous) | -
Iron-sulfur cluster repair | Fe2+ + [3Fe-4S] damaged iron-sulfur cluster => [4Fe-4S] iron-sulfur cluster | cytoplasm | - | - | -
Iron-sulfur cluster damage (nitrous oxide, spontaneous) | 2 H+ + 2 Nitric oxide + 2 [4Fe-4S] iron-sulfur cluster => Nitrous oxide + 2 Iron (Fe3+) + H2O + 2 [3Fe-4S] damaged iron-sulfur cluster | cytoplasm | - | none (spontaneous) | -
Fe(III) reduction | FADH2 + 2 Iron (Fe3+) => 2 H+ + 2 Fe2+ + FAD | cytoplasm | - | I6I48_RS15450 [WP_006387834.1] | -
Ferrochelatase | Protoporphyrin + Fe2+ => 2 H+ + Protoheme | cytoplasm | 4.99.1.1 | hemH [WP_006389042.1] | -
Heme O synthase | Farnesyl diphosphate + H2O + Protoheme => Diphosphate + Heme O | cytoplasm | 2.5.1.- | cyoE [WP_026383355.1] | -
ISC [2Fe-2S] Synthesis | 2 IscS with bound sulfur + FADH2 + 2 Fe2+ + IscU scaffold protein => IscU with bound [2Fe-2S] cluster + 6 H+ + 2 IscS sulfur acceptor protein + FAD | cytoplasm | - | I6I48_RS24630 [WP_006386174.1] and iscU [WP_006386173.1] | -
ISC [2Fe-2S] Transfer | IscU with bound [2Fe-2S] cluster + 4 H+ => [2Fe-2S] iron-sulfur cluster + IscU scaffold protein | cytoplasm | - | iscA [WP_006386172.1] and iscU [WP_006386173.1] | -
Sirohydrochlorin ferrochelatase | Fe2+ + Sirohydrochlorin => 3 H+ + Siroheme | cytoplasm | 4.99.1.4 | G_WP_024070170__46__1 [WP_024070170.1] | -
Lipoate synthase | Octanoate (protein bound) + H+ + NAD+ + 2 S-Adenosyl-L-methionine + [4Fe-4S] iron-sulfur cluster => 2 L-Methionine + 2 5'-Deoxyadenosine + 2 Fe2+ + Lipoate (protein bound) + [2Fe-2S] iron-sulfur cluster + NADH | cytoplasm | - | lipA [WP_049052016.1] | -
5'-deoxyadenosine nuclosidase | 5'-Deoxyadenosine + H2O => 5'-deoxyribose + Adenine | cytoplasm | - | - | -
SUF [2Fe-2S] regeneration | SufSE with bound sulfur + ATP + H2O + [2Fe-1S] desulfurated iron-sulfur cluster + SufBCD scaffold complex => 5 H+ + SufBCD with bound [2Fe-2S] cluster + ADP + Phosphate + SufSE sulfur acceptor complex | cytoplasm | - | kynU [WP_047993327.1] | -
SUF [2Fe-2S] Transfer | 4 H+ + SufBCD with bound [2Fe-2S] cluster => SufBCD scaffold complex + [2Fe-2S] iron-sulfur cluster | cytoplasm | - | iscA [WP_006386172.1] | -
SUF Cysteine desulfuration | L-Cysteine + SufSE sulfur acceptor complex => SufSE with bound sulfur + L-Alanine | cytoplasm | - | G_WP_060721079__46__1 [WP_060721079.1] | -
MoaD sulfuration (nadh, assumed) | IscS with bound sulfur + MoaD Protein with bound AMP + NADH => NAD+ + MoaD Protein with thiocarboxylate + AMP + IscS sulfur acceptor protein | cytoplasm | - | I6I48_RS30510 [WP_006386671.1] and I6I48_RS24630 [WP_006386174.1] | -
Molybdopterin synthase | Cyclic pyranopterin monophosphate + Copper + 2 MoaD Protein with thiocarboxylate => 5 H+ + Molybdopterin + 2 MoaD Protein with carboxylate | cytoplasm | - | G_WP_054499628__46__1 [WP_054499628.1] | -
Molybdopterin synthase sulfurylase | H+ + ATP + MoaD Protein with carboxylate => MoaD Protein with bound AMP + Diphosphate | cytoplasm | - | G_WP_006389948__46__1 [WP_006389948.1] | -
Molybdopterin adenylyltransferase | H+ + Molybdopterin + ATP => Adenylated molybdopterin + Diphosphate | cytoplasm | 2.7.7.75 | mog [WP_006385588.1] | -
Molybdenum cofactor synthase | 2 H+ + Adenylated molybdopterin + Molybdate => Copper + H2O + AMP + Molybdenum cofactor | cytoplasm | - | G_WP_060721282__46__1 [WP_060721282.1] | -
Bis-molybdenum cofactor synthase | Adenylated molybdopterin + Molybdenum cofactor => Bis-molybdenum cofactor + Copper + AMP | cytoplasm | - | G_WP_060721282__46__1 [WP_060721282.1] | -
Bis-molybdopterin guanine dinucleotide synthase (single GDP) | H+ + Bis-molybdenum cofactor + GTP => Bis-molybdopterin mono-guanine dinucleotide + Diphosphate | cytoplasm | - | (mobB [WP_026384272.1] and mobA [WP_081004631.1]) or mobA [WP_081004631.1] | -
Bis-molybdopterin guanine dinucleotide synthase | H+ + Bis-molybdopterin mono-guanine dinucleotide + GTP => Bis-molybdopterin guanine dinucleotide + Diphosphate | cytoplasm | - | (mobB [WP_026384272.1] and mobA [WP_081004631.1]) or mobA [WP_081004631.1] | -
Molybdopterin guanine dinucleotide synthase | H+ + GTP + Molybdenum cofactor => Molybdopterin guanine dinucleotide + Diphosphate | cytoplasm | - | (mobB [WP_026384272.1] and mobA [WP_081004631.1]) or mobA [WP_081004631.1] | -
Molybdopterin cytidine dinucleotide synthase | H+ + CTP + Molybdenum cofactor => Diphosphate + Molybdopterin cytosine dinucleotide | cytoplasm | - | - | -
Tungsten pterin cofactor synthase | 2 H+ + Adenylated molybdopterin + Tungstate => Tungsten binding cofactor + Copper + H2O + AMP | cytoplasm | - | G_WP_060721282__46__1 [WP_060721282.1] | -
Tungsten bispterin cofactor synthase | Tungsten binding cofactor + Adenylated molybdopterin => Tungsten bispterin cofactor + Copper + AMP | cytoplasm | - | G_WP_060721282__46__1 [WP_060721282.1] | -
Tungsten bispterin guanine dinucleotide synthase (single GDP) | H+ + Tungsten bispterin cofactor + GTP => Diphosphate + Tungsten bispterin cofactor mono-guanine dinucleotide | cytoplasm | - | (mobB [WP_026384272.1] and mobA [WP_081004631.1]) or mobA [WP_081004631.1] | -
Tungsten bispterin guanine dinucleotide synthase | H+ + Tungsten bispterin cofactor mono-guanine dinucleotide + GTP => Tungsten bispterin cofactor guanine dinucleotide + Diphosphate | cytoplasm | - | (mobB [WP_026384272.1] and mobA [WP_081004631.1]) or mobA [WP_081004631.1] | -
Pyridoxine 5'-phosphate synthase | NAD+ + O-Phospho-4-hydroxy-L-threonine + 1-deoxy-D-xylulose 5-phosphate => H+ + Phosphate + Pyridoxine 5'-phosphate + 2 H2O + NADH + CO2 | cytoplasm | - | pdxA [WP_006388374.1] and G_WP_060720730__46__1 [WP_060720730.1] | -
Pyridoxine 5'-phosphate oxidase (anaerboic | NAD+ + Pyridoxine 5'-phosphate => Pyridoxal 5'-phosphate + H+ + NADH | cytoplasm | - | - | -
Pyridoxine 5'-phosphate oxidase | O2 + Pyridoxine 5'-phosphate => Pyridoxal 5'-phosphate + Hydrogen peroxide | cytoplasm | 1.4.3.5 | pdxH [WP_006388925.1] | -
Pyridoxine 5-phosphate phosphatase | Pyridoxine 5'-phosphate + H2O => Pyridoxine + Phosphate | cytoplasm | 3.1.3.74 | I6I48_RS02690 [WP_026382123.1] | -
Pyridoxine kinase | Pyridoxine + ATP => H+ + ADP + Pyridoxine 5'-phosphate | cytoplasm | 2.7.1.35 | G_WP_060720546__46__1 [WP_060720546.1] | -
1-deoxy-D-xylulose reductoisomerase | H+ + 1-deoxy-D-xylulose 5-phosphate + NADPH => 2-C-methyl-D-erythritol 4-phosphate + NADP+ | cytoplasm | 1.1.1.267 | G_WP_020927372__46__1 [WP_020927372.1] | -
2-C-methyl-D-erythritol 4-phosphate cytidylyltransferase | H+ + CTP + 2-C-methyl-D-erythritol 4-phosphate => 4-(cytidine 5'-diphospho)-2-C-methyl-D-erythritol + Diphosphate | cytoplasm | 2.7.7.60 | G_WP_060721123__46__1 [WP_060721123.1] | -
4-(cytidine 5'-diphospho)-2-C-methyl-D-erythritol kinase | 4-(cytidine 5'-diphospho)-2-C-methyl-D-erythritol + ATP => H+ + 2-phospho-4-(cytidine 5'-diphospho)-2-C-methyl-D-erythritol + ADP | cytoplasm | 2.7.1.148 | G_WP_060721378__46__1 [WP_060721378.1] | -
2-C-methyl-D-erythritol 2,4-cyclodiphosphate synthase | 2-phospho-4-(cytidine 5'-diphospho)-2-C-methyl-D-erythritol => 2-C-methyl-D-erythritol 2,4-cyclodiphosphate + CMP | cytoplasm | 4.6.1.12 | ispF [WP_006389228.1] | -
2C-methyl-D-erythritol 2,4 cyclodiphosphate dehydratase | 2 Flavodoxin reduced + H+ + 2-C-methyl-D-erythritol 2,4-cyclodiphosphate => H2O + 2 Flavodoxin semi oxidized + 1-hydroxy-2-methyl-2-(E)-butenyl 4-diphosphate | cytoplasm | - | ispG [WP_006387854.1] | -
1-hydroxy-2-methyl-2-(E)-butenyl 4-diphosphate reductase (dmpp) | H+ + 1-hydroxy-2-methyl-2-(E)-butenyl 4-diphosphate + NADH => NAD+ + H2O + Dimethylallyl diphosphate | cytoplasm | 1.17.1.2 | ispH [WP_054480923.1] | -
Dimethylallyltranstransferase | Isopentenyl diphosphate + Dimethylallyl diphosphate => Geranyl diphosphate + Diphosphate | cytoplasm | 2.5.1.1 | G_WP_060721080__46__1 [WP_060721080.1] or ispB [WP_006389961.1] | -
Geranyltranstransferase | Geranyl diphosphate + Isopentenyl diphosphate => Diphosphate + Farnesyl diphosphate | cytoplasm | 2.5.1.10 | G_WP_060721080__46__1 [WP_060721080.1] | -
Undecaprenyl diphosphate synthase | Farnesyl diphosphate + 8 Isopentenyl diphosphate => 8 Diphosphate + Undecaprenyl diphosphate | cytoplasm | 2.5.1.31 | uppS [WP_049051542.1] | -
Octaprenyl pyrophosphate synthase | Farnesyl diphosphate + 5 Isopentenyl diphosphate => All-trans-Octaprenyl diphosphate + 5 Diphosphate | cytoplasm | 2.5.1.90 | ispB [WP_006389961.1] | -
Hydroxybenzoate octaprenyltransferase | 4-Hydroxybenzoate + All-trans-Octaprenyl diphosphate => Diphosphate + 3-Octaprenyl-4-hydroxybenzoate | cytoplasm | 2.5.1.39 | G_WP_020925851__46__1 [WP_020925851.1] | -
Octaprenyl-hydroxybenzoate decarboxylase | H+ + 3-Octaprenyl-4-hydroxybenzoate => 2-Octaprenylphenol + CO2 | cytoplasm | 4.1.1.98 | G_WP_006386630__46__1 [WP_006386630.1] | -
2-Octaprenylphenol hydroxylase (anaerobic) | NAD+ + 2 ATP + 2-Octaprenylphenol + 3 H2O => 3 H+ + 2 ADP + 2 Phosphate + 2-Octaprenyl-6-hydroxyphenol + NADH | cytoplasm | - | - | -
2-octaprenyl-6-hydroxyphenol methylase | S-Adenosyl-L-methionine + 2-Octaprenyl-6-hydroxyphenol => H+ + S-Adenosyl-L-homocysteine + 2-Octaprenyl-6-methoxyphenol | cytoplasm | 2.1.1.222 | ubiG [WP_006388254.1] | -
2-octaprenyl-6-methoxyphenol hydroxylase (NADPH) | H+ + O2 + 2-Octaprenyl-6-methoxyphenol + NADPH => NADP+ + H2O + 2-Octaprenyl-6-methoxy-1,4-benzoquinol | cytoplasm | - | G_WP_054448185__46__1 [WP_054448185.1] | -
2-Octaprenyl-6-methoxy-benzoquinol methylase | S-Adenosyl-L-methionine + 2-Octaprenyl-6-methoxy-1,4-benzoquinol => H+ + S-Adenosyl-L-homocysteine + 2-Octaprenyl-3-methyl-6-methoxy- 1,4-benzoquinol | cytoplasm | 2.1.1.201 | ubiE [WP_006386863.1] | -
2-Octaprenyl-3-methyl-6-methoxy-1,4-benzoquinol hydroxylase (NADPHl) | H+ + O2 + NADPH + 2-Octaprenyl-3-methyl-6-methoxy- 1,4-benzoquinol => NADP+ + 2-Octaprenyl-3-methyl-5-hydroxy-6-methoxy-1,4-benzoquinol + H2O | cytoplasm | - | G_WP_054472749__46__1 [WP_054472749.1] | -
3-Dimethylubiquinonol 3-methyltransferase | S-Adenosyl-L-methionine + 2-Octaprenyl-3-methyl-5-hydroxy-6-methoxy-1,4-benzoquinol => H+ + Ubiquinol-8 + S-Adenosyl-L-homocysteine | cytoplasm | 2.1.1.64 | ubiG [WP_006388254.1] | -
2-Octaprenylphenol hydroxylase (NADPH) | H+ + O2 + 2-Octaprenylphenol + NADPH => NADP+ + H2O + 2-Octaprenyl-6-hydroxyphenol | cytoplasm | - | G_WP_054472749__46__1 [WP_054472749.1] | -
1-hydroxy-2-methyl-2-(E)-butenyl 4-diphosphate reductase (ipdp) | H+ + 1-hydroxy-2-methyl-2-(E)-butenyl 4-diphosphate + NADH => NAD+ + H2O + Isopentenyl diphosphate | cytoplasm | 1.17.1.2 | ispH [WP_054480923.1] | -
GTP cyclohydrolase II (25drapp) | 3 H2O + GTP => 2 H+ + Diphosphate + Formate + 2,5-Diamino-6-(ribosylamino)-4-(3H)-pyrimidinone 5'-phosphate | cytoplasm | 3.5.4.25 | ribBA [WP_006385954.1] | -
Diaminohydroxyphosphoribosylaminopryrimidine deaminase (25drapp) | H+ + H2O + 2,5-Diamino-6-(ribosylamino)-4-(3H)-pyrimidinone 5'-phosphate => 5-Amino-6-(5'-phosphoribosylamino)uracil + Ammonium | cytoplasm | 3.5.4.26 | ribD [WP_085941813.1] | -
5-amino-6-(5-phosphoribosylamino)uracil reductase | H+ + 5-Amino-6-(5'-phosphoribosylamino)uracil + NADPH => NADP+ + 5-Amino-6-(5'-phosphoribitylamino)uracil | cytoplasm | 1.1.1.193 | ribD [WP_085941813.1] | -
Pyrimidine phosphatase | H2O + 5-Amino-6-(5'-phosphoribitylamino)uracil => Phosphate + 4-(1-D-Ribitylamino)-5-aminouracil | cytoplasm | 3.1.3.104, 3.1.3.- | - | -
FAD reductase | H+ + NADH + FAD => FADH2 + NAD+ | cytoplasm | 1.5.1.37, 1.5.1.36, 1.5.1.45 | I6I48_RS15450 [WP_006387834.1] | -
1-Deoxy-D-xylulose kinase | 1-deoxy-D-xylulose + ATP => H+ + ADP + 1-deoxy-D-xylulose 5-phosphate | cytoplasm | 2.7.1 | G_WP_006386932__46__1 [WP_006386932.1] | -
GTP cyclohydrolase I | H2O + GTP => H+ + 2-Amino-4-hydroxy-6-(erythro-1,2,3-trihydroxypropyl)dihydropteridine triphosphate + Formate | cytoplasm | 3.5.4.16 | folE2 [WP_006388366.1] or folE2 [WP_006388366.1] or G_WP_026383761__46__1 [WP_026383761.1] | -
Dihydroneopterin triphosphate pyrophosphatase | H2O + 2-Amino-4-hydroxy-6-(erythro-1,2,3-trihydroxypropyl)dihydropteridine triphosphate => H+ + Dihydroneopterin monophosphate + Diphosphate | cytoplasm | 3.6.1.67 | G_WP_060720753__46__1 [WP_060720753.1] | -
Dihydroneopterin monophosphate dephosphorylase | Dihydroneopterin monophosphate + H2O => Phosphate + Dihydroneopterin | cytoplasm | 3.6.1.- | - | -
Dihydroneopterin epimerase | Dihydroneopterin <=> Dihydromonapterin | cytoplasm | - | folB [WP_006386740.1] | -
Dihydroneopterin aldolase reversible | Dihydroneopterin <=> 6-hydroxymethyl dihydropterin + Glycolaldehyde | cytoplasm | 4.1.2.25 | folB [WP_006386740.1] | -
6-hydroxymethyl-dihydropterin pyrophosphokinase | ATP + 6-hydroxymethyl dihydropterin => H+ + 6-hydroxymethyl-dihydropterin pyrophosphate + AMP | cytoplasm | 2.7.6.3 | G_WP_060721190__46__1 [WP_060721190.1] | -
Dihydropteroate synthase | 6-hydroxymethyl-dihydropterin pyrophosphate + 4-Aminobenzoate => Diphosphate + Dihydropteroate | cytoplasm | 2.5.1.15 | folP [WP_006385471.1] | -
Dihydrofolate synthase | ATP + L-Glutamate + Dihydropteroate => H+ + ADP + Phosphate + 7,8-Dihydrofolate | cytoplasm | 6.3.2.12, 6.3.2.17 | G_WP_060720120__46__1 [WP_060720120.1] | -
Dihydrofolate reductase | H+ + NADPH + 7,8-Dihydrofolate <=> 5,6,7,8-Tetrahydrofolate + NADP+ | cytoplasm | 1.5.1.3 | G_WP_054445944__46__1 [WP_054445944.1] | -
6-carboxy-5,6,7,8-tetrahydropterin synthase | H2O + 2-Amino-4-hydroxy-6-(erythro-1,2,3-trihydroxypropyl)dihydropteridine triphosphate => H+ + Inorganic triphosphate + 6-carboxy-5,6,7,8-tetrahydropterin + Acetaldehyde | cytoplasm | 4.1.2.50 | G_WP_006387236__46__1 [WP_006387236.1] | -
Erythrose 4-phosphate dehydrogenase | NAD+ + D-Erythrose 4-phosphate + H2O <=> 2 H+ + NADH + 4-Phospho-D-erythronate | cytoplasm | 1.2.1.72 | gap [WP_006385607.1] | -
Erythronate 4-phosphate (4per) dehydrogenase | NAD+ + 4-Phospho-D-erythronate <=> H+ + 2-Oxo-3-hydroxy-4-phosphobutanoate + NADH | cytoplasm | 1.1.1.290 | G_WP_054441272__46__1 [WP_054441272.1] or I6I48_RS06080 [WP_006386738.1] or G_WP_060720780__46__1 [WP_060720780.1] or serA [WP_006386855.1] or I6I48_RS08375 [WP_006388749.1] or G_WP_054446786__46__1 [WP_054446786.1] or G_WP_054447591__46__1 [WP_054447591.1] or G_WP_053501145__46__1 [WP_053501145.1] or I6I48_RS25285 [WP_024069544.1] or G_WP_223308515__46__1 [WP_223308515.1] | -
O-Phospho-4-hydroxy-L-threonine:2-oxoglutarate aminotransferase | 2-Oxo-3-hydroxy-4-phosphobutanoate + L-Glutamate <=> 2-Oxoglutarate + O-Phospho-4-hydroxy-L-threonine | cytoplasm | 2.6.1.52 | serC [WP_006388257.1] | -
SUF [4Fe-4S] Transfer | 4 H+ + SufBCD with bound [4Fe-4S] cluster => SufBCD scaffold complex + [4Fe-4S] iron-sulfur cluster | cytoplasm | - | iscA [WP_006386172.1] | -
4-Hydroxy-L-threonine kinase | ATP + 4-Hydroxy-L-threonine => H+ + ADP + O-Phospho-4-hydroxy-L-threonine | cytoplasm | 2.7.1 | - | -
4-amino-2-methyl-5-phosphomethylpyrimidine synthetase | NAD+ + 5-amino-1-(5-phospho-D-ribosyl)imidazole + H2O => 3 H+ + 4-Amino-2-methyl-5-phosphomethylpyrimidine + NADH + 2 Formate | cytoplasm | - | thiC [WP_006389952.1] | -
3-methyl-2-oxobutanoate hydroxymethyltransferase | 3-Methyl-2-oxobutanoate + 5,10-Methylenetetrahydrofolate + H2O => 5,6,7,8-Tetrahydrofolate + 2-Dehydropantoate | cytoplasm | 2.1.2.11 | G_WP_060720825__46__1 [WP_060720825.1] | -
2-dehydropantoate 2-reductase | H+ + 2-Dehydropantoate + NADPH => NADP+ + (R)-Pantoate | cytoplasm | 1.1.1.169 | G_WP_060720884__46__1 [WP_060720884.1] | -
Pantothenate synthase | Beta-Alanine + ATP + (R)-Pantoate => H+ + (R)-Pantothenate + Diphosphate + AMP | cytoplasm | 6.3.2.1 | G_WP_060720760__46__1 [WP_060720760.1] | -
Pantothenate kinase | (R)-Pantothenate + ATP => H+ + ADP + D-4'-Phosphopantothenate | cytoplasm | 2.7.1.33 | I6I48_RS03405 [WP_006389734.1] | -
Phosphopantothenate-cysteine ligase | CTP + L-Cysteine + D-4'-Phosphopantothenate => H+ + Diphosphate + CMP + N-((R)-4-Phosphopantothenoyl)-L-cysteine | cytoplasm | 6.3.2.5 | coaBC [WP_006383949.1] | -
Phosphopantothenoylcysteine decarboxylase | H+ + N-((R)-4-Phosphopantothenoyl)-L-cysteine => Pantetheine 4'-phosphate + CO2 | cytoplasm | 4.1.1.36 | coaBC [WP_006383949.1] | -
Pantetheine-phosphate adenylyltransferase | H+ + Pantetheine 4'-phosphate + ATP => Diphosphate + Dephospho-CoA | cytoplasm | 2.7.7.3 | coaD [WP_006385942.1] | -
Dephospho-CoA kinase | ATP + Dephospho-CoA => H+ + ADP + CoA | cytoplasm | 2.7.1.24 | coaE [WP_006386940.1] | -
Chorismate pyruvate lyase | Chorismate => 4-Hydroxybenzoate + Pyruvate | cytoplasm | 4.1.3.40 | I6I48_RS18000 [WP_038504796.1] | -
Hydroxyethylthiazole kinase | ATP + 4-Methyl-5-(2-hydroxyethyl)-thiazole => H+ + ADP + 4-Methyl-5-(2-phosphoethyl)-thiazole | cytoplasm | 2.7.1.50 | thiM [WP_049054817.1] | -
1,4-dihydroxy-2-napthoyl-CoA synthase | H+ + O-Succinylbenzoyl-CoA => H2O + 1,4-dihydroxy-2-napthoyl-CoA | cytoplasm | - | G_WP_024068482__46__1 [WP_024068482.1] | -
1,4-dihydroxy-2-napthoyl-CoA thioesterase | H2O + 1,4-dihydroxy-2-napthoyl-CoA => H+ + 1,4-Dihydroxy-2-naphthoate + CoA | cytoplasm | - | G_WP_006388743__46__1 [WP_006388743.1] | -
Biotin sulfoxide reductase | H+ + NADPH + D-biotin d-sulfoxide => NADP+ + H2O + Biotin | cytoplasm | 1.-.-.- | G_WP_024070322__46__1 [WP_024070322.1] | -
2-succinyl-6-hydroxy-2,4-cyclohexadiene 1-carboxylate synthase | 2-succinyl-5-enolpyruvyl-6-hydroxy-3-cyclohexene-1-carboxylate => 2-Succinyl-6-hydroxy-2,4-cyclohexadiene-1-carboxylate + Pyruvate | cytoplasm | 4.2.99.20 | G_WP_006388523__46__1 [WP_006388523.1] | -
O-succinylbenzoate-CoA synthase | 2-Succinyl-6-hydroxy-2,4-cyclohexadiene-1-carboxylate => O-Succinylbenzoate + H2O | cytoplasm | 4.2.1.113 | G_WP_054496997__46__1 [WP_054496997.1] | -
NAD nucleosidase | NAD+ + H2O => H+ + ADPribose + Nicotinamide | cytoplasm | 3.5.1.-, 3.2.2.5, 3.2.2.6 | G_WP_060720772__46__1 [WP_060720772.1] | -
Nicotinamidase | Nicotinamide + H2O => Ammonium + Nicotinate | cytoplasm | 3.5.1.19 | G_WP_054440665__46__1 [WP_054440665.1] | -
Nicotinic acid mononucleotide pyrophosphorylase | ATP + H2O + 5-Phospho-alpha-D-ribose 1-diphosphate + Nicotinate => ADP + Phosphate + Diphosphate + Nicotinate D-ribonucleotide | cytoplasm | 6.3.4.21 | pncB [WP_006389265.1] | -
GDP diphosphokinase | ATP + GDP => H+ + Guanosine 3',5'-bis(diphosphate) + AMP | cytoplasm | 2.7.6.5 | G_WP_020924709__46__1 [WP_020924709.1] | -
Guanosine-3',5'-bis(diphosphate) 3'-diphosphatase | H2O + Guanosine 3',5'-bis(diphosphate) => GDP + Diphosphate | cytoplasm | 3.1.7.2 | G_WP_006388210__46__1 [WP_006388210.1] | -
GTP diphosphokinase | ATP + GTP => H+ + Guanosine 3'-diphosphate 5'-triphosphate + AMP | cytoplasm | 2.7.6.5 | G_WP_020924709__46__1 [WP_020924709.1] | -
Guanosine-5'-triphosphate,3'-diphosphate diphosphatase | Guanosine 3'-diphosphate 5'-triphosphate + H2O => H+ + Phosphate + Guanosine 3',5'-bis(diphosphate) | cytoplasm | 3.6.1.40, 3.6.1.11 | ppx [WP_006385468.1] or ppx [WP_006385468.1] | -
Guanosine 3'-diphosphate 5'-triphosphate 3'-diphosphatase | Guanosine 3'-diphosphate 5'-triphosphate + H2O => Diphosphate + GTP | cytoplasm | 3.1.7.2 | G_WP_006388210__46__1 [WP_006388210.1] | -
Lipoate-ATP adenylate transferase | ATP + Lipoate => Diphosphate + Lipoyl-AMP | cytoplasm | 6.3.1.20, 2.7.7.63 | I6I48_RS18745 [WP_006385314.1] | -
Thiamine kinase | ATP + Thiamin => H+ + ADP + Thiamin monophosphate | cytoplasm | 2.7.1.89 | I6I48_RS07260 [WP_349675236.1] or tenA [WP_053497524.1] | -
Aspartate 1-decarboxylase | H+ + L-Aspartate => Beta-Alanine + CO2 | cytoplasm | 4.1.1.15, 4.1.1.11 | panD [WP_006393954.1] | -
4-amino-4-deoxychorismate synthase | Chorismate + L-Glutamine => L-Glutamate + 4-amino-4-deoxychorismate | cytoplasm | 2.6.1.85 | G_WP_006386730__46__1 [WP_006386730.1] and (G_WP_060721176__46__1 [WP_060721176.1] or G_WP_060721176__46__1 [WP_060721176.1]) | -
4-aminobenzoate synthase | 4-amino-4-deoxychorismate => H+ + Pyruvate + 4-Aminobenzoate | cytoplasm | 4.1.3.38 | G_WP_047992578__46__1 [WP_047992578.1] | -
P-aminobenzoyl-glutamate hydrolase | H2O + 4-aminobenzoyl-glutamate <=> L-Glutamate + 4-Aminobenzoate | cytoplasm | - | G_WP_054443061__46__1 [WP_054443061.1] | -
Gamma-glutamylcysteine synthetase | L-Cysteine + ATP + L-Glutamate => H+ + ADP + Phosphate + Gamma-L-Glutamyl-L-cysteine | cytoplasm | 6.3.2.2 | G_WP_053497962__46__1 [WP_053497962.1] | -
Glutathione synthetase | ATP + Glycine + Gamma-L-Glutamyl-L-cysteine => H+ + Reduced glutathione + ADP + Phosphate | cytoplasm | 6.3.2.3 | gshB [WP_026385253.1] | -
Glutamyl-tRNA synthetase | ATP + L-Glutamate + TRNA (Glu) => L-Glutamyl-tRNA(Glu) + Diphosphate + AMP | cytoplasm | 6.1.1.17, 6.1.1.24 | G_WP_054498279__46__1 [WP_054498279.1] | -
Glutamyl-tRNA reductase | H+ + L-Glutamyl-tRNA(Glu) + NADPH => L-Glutamate 1-semialdehyde + NADP+ + TRNA (Glu) | cytoplasm | 1.2.1.70 | hemA [WP_006389995.1] | -
Glutamate-1-semialdehyde aminotransferase | L-Glutamate 1-semialdehyde <=> 5-Amino-4-oxopentanoate | cytoplasm | 5.4.3.8 | G_WP_006388572__46__1 [WP_006388572.1] | -
Porphobilinogen synthase | 2 5-Amino-4-oxopentanoate => H+ + 2 H2O + Porphobilinogen | cytoplasm | 4.2.1.24 | hemB [WP_006389646.1] | -
Hydroxymethylbilane synthase | H2O + 4 Porphobilinogen => 4 Ammonium + Hydroxymethylbilane | cytoplasm | 2.5.1.61, 4.3.1.8 | G_WP_060721077__46__1 [WP_060721077.1] | -
Uroporphyrinogen-III synthase | Hydroxymethylbilane => Uroporphyrinogen III + H2O | cytoplasm | 4.2.1.75 | - | -
Uroporphyrinogen methyltransferase | 2 S-Adenosyl-L-methionine + Uroporphyrinogen III => H+ + Dihydrosirohydrochlorin + 2 S-Adenosyl-L-homocysteine | cytoplasm | 2.1.1.107 | G_WP_024070170__46__1 [WP_024070170.1] or G_WP_060721075__46__1 [WP_060721075.1] | -
Sirohydrochlorin dehydrogenase (NAD) | NAD+ + Dihydrosirohydrochlorin => H+ + Sirohydrochlorin + NADH | cytoplasm | 1.3.1.76 | G_WP_024070170__46__1 [WP_024070170.1] | -
Uroporphyrinogen decarboxylase (uroporphyrinogen III) | 4 H+ + Uroporphyrinogen III => Coproporphyrinogen III + 4 CO2 | cytoplasm | 4.1.1.37 | hemE [WP_006386771.1] | -
Oxygen Independent coproporphyrinogen-III oxidase | 2 S-Adenosyl-L-methionine + Coproporphyrinogen III => 2 L-Methionine + 2 5'-Deoxyadenosine + Protoporphyrinogen IX + 2 CO2 | cytoplasm | 1.3.98.3, 1.3.99.22 | G_WP_060721674__46__1 [WP_060721674.1] | -
Protoporphyrinogen oxidase (aerobic) | 1.5 O2 + Protoporphyrinogen IX => Protoporphyrin + 3 H2O | cytoplasm | 1.3.3.4 | hpnE [WP_020928474.1] | -
Protoporphyrinogen oxidase (anaerobic) | 3 Fumarate + Protoporphyrinogen IX => Protoporphyrin + 3 Succinate | cytoplasm | 1.3.3.4 | - | -
Coproporphyrinogen oxidase (O2 required) | 2 H+ + O2 + Coproporphyrinogen III => 2 H2O + Protoporphyrinogen IX + 2 CO2 | cytoplasm | 1.3.3.3 | hemF [WP_020926888.1] | -
NAD diphosphatase | NAD+ + H2O => 2 H+ + NMN + AMP | cytoplasm | 3.6.1.22, 3.6.1.9 | ligA [WP_006389238.1] | -
Nicotinamide-nucleotide amidase | H2O + NMN => Ammonium + Nicotinate D-ribonucleotide | cytoplasm | 3.5.1.42 | G_WP_060720578__46__1 [WP_060720578.1] or G_WP_054437775__46__1 [WP_054437775.1] | -
Glutathione hydralase (periplasmic) | H2O + Reduced glutathione => Cys Gly + L-Glutamate | periplasm | 3.4.19.13 | G_WP_026384410__46__1 [WP_026384410.1] | -
NADP phosphatase | NADP+ + H2O => NAD+ + Phosphate | cytoplasm | 3.1.3.2, 3.1.3.-, 3.1.3.1 | G_WP_060721610__46__1 [WP_060721610.1] | -
L-aspartate oxidase | L-Aspartate + Ubiquinone-8 => H+ + Ubiquinol-8 + Iminoaspartate | cytoplasm | - | G_WP_060720829__46__1 [WP_060720829.1] or G_WP_060720829__46__1 [WP_060720829.1] | -
Quinolinate synthase | Dihydroxyacetone phosphate + Iminoaspartate => Quinolinate + Phosphate + 2 H2O | cytoplasm | 2.5.1.72 | G_WP_060720828__46__1 [WP_060720828.1] | -
Nicotinate-nucleotide diphosphorylase (carboxylating) | 2 H+ + Quinolinate + 5-Phospho-alpha-D-ribose 1-diphosphate => Diphosphate + Nicotinate D-ribonucleotide + CO2 | cytoplasm | 2.4.2.19 | G_WP_054498251__46__1 [WP_054498251.1] | -
L-aspartate oxidase | L-Aspartate + Fumarate => H+ + Iminoaspartate + Succinate | cytoplasm | 1.5.99 | G_WP_060720829__46__1 [WP_060720829.1] or G_WP_060720829__46__1 [WP_060720829.1] | -
L-aspartate oxidase | L-Aspartate + O2 => H+ + Hydrogen peroxide + Iminoaspartate | cytoplasm | 1.4.3.16 | G_WP_060720829__46__1 [WP_060720829.1] or G_WP_060720829__46__1 [WP_060720829.1] | -
Cyclic pyranopterin monophosphate synthase | H2O + GTP => Cyclic pyranopterin monophosphate + Diphosphate | cytoplasm | 4.1.99.18 | G_WP_223308479__46__1 [WP_223308479.1] and G_WP_053501324__46__1 [WP_053501324.1] | -
Tyrosine lyase | L-Tyrosine + S-Adenosyl-L-methionine + NADPH => H+ + P-Cresol + L-Methionine + 5'-Deoxyadenosine + NADP+ + Dehydroglycine | cytoplasm | 4.1.99.19 | I6I48_RS06765 [WP_006386872.1] | -
S-adenosylmethione:2-demthylmenaquinole methyltransferase (menaquinone 8) | S-Adenosyl-L-methionine + 2-Demethylmenaquinol 8 => H+ + S-Adenosyl-L-homocysteine + Menaquinol 8 | cytoplasm | 2.1.1.163 | ubiE [WP_006386863.1] | -
FAD reductase | H+ + NADPH + FAD => FADH2 + NADP+ | cytoplasm | 1.5.1.45, 1.5.1.30 | G_WP_060721411__46__1 [WP_060721411.1] | -
Adenosyl cobinamide kinase | ATP + Adenosyl cobinamide => H+ + ADP + Adenosyl cobinamide phosphate | cytoplasm | 2.7.1.156 | G_WP_020925836__46__1 [WP_020925836.1] | -
Acyl-carrier protein synthase | Apoprotein + CoA => H+ + Adenosine 3',5'-bisphosphate + Acyl carrier protein | cytoplasm | 2.7.8.7 | acpS [WP_006384820.1] | -
NAD synthase (nh3) | Ammonium + ATP + Deamino-NAD+ => H+ + NAD+ + Diphosphate + AMP | cytoplasm | 6.3.5.1, 6.3.1.5 | G_WP_054499910__46__1 [WP_054499910.1] | -
(L-seryl)adenylate synthase | H+ + L-Serine + ATP <=> Diphosphate + L-seryl-AMP | cytoplasm | - | G_WP_223308520__46__1 [WP_223308520.1] | -
Lipoyl(octanoyl) transferase | H+ + Octanoyl-ACP (n-C8:0ACP) => Octanoate (protein bound) + Acyl carrier protein | cytoplasm | - | G_WP_047993154__46__1 [WP_047993154.1] | -
7-cyano-7-carbaguanine synthase | Ammonium + ATP + 7-deaza-7-carboxyguanine => 7-cyano-7-carbaguanine + H+ + ADP + Phosphate + H2O | cytoplasm | 6.3.4.20 | queC [WP_006390049.1] | -
7-cyano-7-deazaguanine reductase | 7-cyano-7-carbaguanine + 3 H+ + 2 NADPH => 7-aminomethyl-7-deazaguanine + 2 NADP+ | cytoplasm | 1.7.1.13 | queF [WP_054449173.1] | -
Malonyl-CoA methyltransferase | S-Adenosyl-L-methionine + Malonyl CoA => Malonyl-CoA methyl ester + S-Adenosyl-L-homocysteine | cytoplasm | - | - | -
3-Oxo-glutaryl-[ACP] methyl ester synthase | H+ + Malonyl-CoA methyl ester + Malonyl-[acyl-carrier protein] => 3-Oxo-glutaryl-[acyl-carrier protein] methyl ester + CoA + CO2 | cytoplasm | - | I6I48_RS11625 [WP_020924696.1] | -
3-Oxo-glutaryl-[ACP] methyl ester reductase | H+ + 3-Oxo-glutaryl-[acyl-carrier protein] methyl ester + NADPH => 3-Hydroxyglutaryl-[acyl-carrier protein] methyl ester + NADP+ | cytoplasm | - | G_WP_060721116__46__1 [WP_060721116.1] | -
3-Oxo-glutaryl-[ACP] methyl ester dehydratase | 3-Hydroxyglutaryl-[acyl-carrier protein] methyl ester => Enoylglutaryl-[acyl-carrier protein] methyl ester + H2O | cytoplasm | 4.2.1.59 | I6I48_RS16745 [WP_054482791.1] or fabZ [WP_006385190.1] | -
Enoylglutaryl-[ACP] methyl ester reductase | H+ + Enoylglutaryl-[acyl-carrier protein] methyl ester + NADPH => Glutaryl-[acyl-carrier protein] methyl ester + NADP+ | cytoplasm | 1.3.1.10 | fabI [WP_006385602.1] | -
3-Oxo-pimeloyl-[ACP] methyl ester synthase | H+ + Glutaryl-[acyl-carrier protein] methyl ester + Malonyl-[acyl-carrier protein] => 3-Oxo-pimeloyl-[acyl-carrier protein] methyl ester + CO2 + Acyl carrier protein | cytoplasm | - | G_WP_060721115__46__1 [WP_060721115.1] | -
3-Oxo-pimeloyl-[ACP] methyl ester reductase | H+ + 3-Oxo-pimeloyl-[acyl-carrier protein] methyl ester + NADPH => 3-Hydroxypimeloyl-[acyl-carrier protein] methyl ester + NADP+ | cytoplasm | - | G_WP_060721116__46__1 [WP_060721116.1] | -
3-Oxo-pimeloyl-[ACP] methyl ester dehydratase | 3-Hydroxypimeloyl-[acyl-carrier protein] methyl ester => Enoylpimeloyl-[acyl-carrier protein] methyl ester + H2O | cytoplasm | 4.2.1.59 | I6I48_RS16745 [WP_054482791.1] or fabZ [WP_006385190.1] | -
Enoylpimeloyl-[ACP] methyl ester reductase | H+ + Enoylpimeloyl-[acyl-carrier protein] methyl ester + NADPH => Pimeloyl-[acyl-carrier protein] methyl ester + NADP+ | cytoplasm | 1.3.1.10 | fabI [WP_006385602.1] | -
Pimeloyl-[ACP] methyl ester esterase | Pimeloyl-[acyl-carrier protein] methyl ester + H2O => Pimeloyl-[acyl-carrier protein] + Methanol | cytoplasm | 3.1.1.85 | G_WP_060720725__46__1 [WP_060720725.1] | -